Pyruvate metabolism in Cellulosilyticum lentocellum DSM 5427
Subsystem of Cellulosilyticum lentocellum DSM 5427 (cgj-tang/MAMBO_MCMC_run), a genome-scale metabolic model of Cellulosilyticum lentocellum DSM 5427. It holds 12 reactions and 26 genes.
The model file names no subsystems; reactions are grouped by the subsystem or pathway that their identifiers have in BiGG, VMH, KEGG or MetaCyc, so a group may be only a fragment of its pathway.

1. aldehyde dehydrogenase (aminoacetaldehyde, nad[c]), EC 1.2.1.3
   Aminoacetaldehyde + Water + Nicotinamide adenine dinucleotide ⇌ Glycine + 2 proton + Nicotinamide adenine dinucleotide - reduced  (cytosol)
   Genes: g.2732.peg.1803 [g33] or g.2732.peg.2924 [g34]

2. acetate kinase, EC 2.7.2.1
   acetate + ATP ⇌ Acetyl phosphate + ADP  (cytosol)
   Genes: g.2732.peg.641 [g54]

3. phosphotransacetylase, EC 2.3.1.8
   Acetyl-CoA + hydrogenphosphate ⇌ Acetyl phosphate + Coenzyme A  (cytosol)
   Genes: g.2732.peg.197 [g553]

4. alcohol dehydrogenase (ethanol), EC 1.1.1.1
   ethanol + Nicotinamide adenine dinucleotide ⇌ acetaldehyde + proton + Nicotinamide adenine dinucleotide - reduced  (cytosol)
   Genes: g.2732.peg.307 [g12] or g.2732.peg.3296 [g11] or g.2732.peg.2880 [g10] or g.2732.peg.2039 [g9] or g.2732.peg.307 [g12] or g.2732.peg.2039 [g9] or g.2732.peg.2880 [g10] or g.2732.peg.3296 [g11]

5. acetaldehyde dehydrogenase (acetylating), EC 1.2.1.10
   acetaldehyde + Coenzyme A + Nicotinamide adenine dinucleotide ⇌ Acetyl-CoA + proton + Nicotinamide adenine dinucleotide - reduced  (cytosol)
   Genes: g.2732.peg.307 [g12] or g.2732.peg.2039 [g9] or g.2732.peg.3296 [g11]

6. Acetyl-CoA:carbon-dioxide ligase (ADP-forming), EC 6.4.1.2
   Acetyl-CoA + Carboxybiotin-carboxyl-carrier protein → Holocarboxylase (biotin covalent bound to Lys residue of apoC) + Malonyl-CoA  (cytosol)
   Genes: (g.2732.peg.1021 [g41] or g.2732.peg.727 [g42]) and (g.2732.peg.1183 [g43] or g.2732.peg.727 [g42])

7. Pyruvate-flavodoxin oxidoreductase (EC 1.2.7.-), EC 1.2.7.1
   Acetyl-CoA + carbon dioxide + Reduced ferredoxin ⇌ Coenzyme A + Oxidized ferredoxin + proton + pyruvate  (cytosol)
   Genes: g.2732.peg.32 [g525] or g.2732.peg.491 [g526] or g.2732.peg.131 [g527] or g.2732.peg.2408 [g528] or g.2732.peg.2148 [g529] or g.2732.peg.1611 [g530]

8. D-lactate dehydrogenase, EC 1.1.1.28
   (R)-lactate + Nicotinamide adenine dinucleotide ⇌ proton + Nicotinamide adenine dinucleotide - reduced + pyruvate  (cytosol)
   Genes: g.2732.peg.705 [g258] or g.2732.peg.705 [g258]

9. L-Lactate dehydrogenase, reversible, EC 1.1.2.3
   2 Ferricytochrome c + (S)-lactate ⇌ 2 Ferrocytochrome C + 2 proton + pyruvate  (cytosol)
   Genes: g.2732.peg.3388 [g7]

10. pyruvate formate lyase, EC 2.3.1.54
   Coenzyme A + pyruvate → Acetyl-CoA + Formate  (cytosol)
   Genes: g.2732.peg.414 [g492] or g.2732.peg.1572 [g491] or g.2732.peg.2875 [g490] or g.2732.peg.1607 [g504]

11. D-Lactate dehydrogenase irreversible, EC 1.1.2.4, 1.1.2.5
   2 Ferricytochrome c + (R)-lactate → 2 Ferrocytochrome C + 2 proton + pyruvate  (cytosol)
   Genes: g.2732.peg.705 [g258]

12. oxaloacetate decarboxylase, EC 1.1.1.38, 1.1.1.40, 4.1.1.3
   proton + Oxaloacetate → carbon dioxide + pyruvate  (cytosol)
   Genes: g.2732.peg.496 [g487] or g.2732.peg.76 [g488] or g.2732.peg.1819 [g460]

Genes: g.2732.peg.1803, g.2732.peg.2924, g.2732.peg.307, g.2732.peg.2039, g.2732.peg.3296, g.2732.peg.1021, g.2732.peg.727, g.2732.peg.1183, g.2732.peg.641, g.2732.peg.2880, g.2732.peg.705, g.2732.peg.3388, g.2732.peg.496, g.2732.peg.76, g.2732.peg.1819, g.2732.peg.414, g.2732.peg.1572, g.2732.peg.2875, g.2732.peg.1607, g.2732.peg.32, g.2732.peg.491, g.2732.peg.131, g.2732.peg.2408, g.2732.peg.2148, g.2732.peg.1611, g.2732.peg.197